Path2Models BMID000000141571: Purine metabolism
Organism: Corynebacterium diphtheriae (strain HC02)
80 reactions and 92 genes.
The model assigns no subsystems; reactions are grouped by the KEGG pathway of their KEGG reaction, so a group may be only a fragment of its pathway. Arrows are two-way because the pipeline did not curate directions.

- pyruvate + ATP ⇌ H(+) + ADP + phosphoenolpyruvate in the intracellular. ATP:pyruvate 2-O-phosphotransferase (EC 2.7.1.40), encoded by CDHC02_1440 or CDHC02_1701 or MetaCyc_GI5N_1477_MONOMER.
- H(+) + pyruvate + GTP ⇌ H(+) + GDP(2-) + phosphoenolpyruvate in the intracellular. GTP:pyruvate 2-O-phosphotransferase (EC 2.7.1.40), encoded by CDHC02_1440 or CDHC02_1701.
- thioredoxin + GDP(2-) ⇌ thioredoxin disulfide + H2O + dGDP in the intracellular. 2'-Deoxyguanosine 5'-diphosphate:oxidized-thioredoxin 2'-oxidoreductase (EC 1.17.4.1), encoded by CDHC02_1770 or CDHC02_1772 or CDHC02_1825 or MetaCyc_GI5N_1816_MONOMER or MetaCyc_GI5N_1818_MONOMER or MetaCyc_GI5N_1880_MONOMER.
- dGDP + ADP ⇌ ATP + dGMP(2-) in the intracellular. ATP:dGMP phosphotransferase (EC 2.7.4.12, 2.7.4.8), encoded by CDHC02_1234.
- H2O + dGTP(3-) ⇌ H(+) + diphosphate(3-) + dGMP(2-) in the intracellular. 2'-Deoxyguanosine 5'-triphosphate diphosphohydrolase (EC 3.5.4.25, 3.6.1.-, 3.6.1.19, 3.6.1.23, 3.6.1.55, 3.6.1.56), encoded by CDHC02_1755.
- H2O + L-glutamine zwitterion + 5-phosphoribosyl diphosphate ⇌ diphosphate(3-) + 5-phosphonato-D-ribosylaminium(1-) + L-glutamate in the intracellular. 5-phosphoribosylamine:diphosphate phospho-alpha-D-ribosyltransferase (glutamate-amidating) (EC 2.4.2.14), encoded by CDHC02_1821 or MetaCyc_GI5N_1876_MONOMER.
- H2O + 5'-xanthylate(2-) + ATP + L-glutamine zwitterion ⇌ 2 H(+) + diphosphate(3-) + GMP(3-) + AMP + L-glutamate in the intracellular. Xanthosine-5'-phosphate:L-glutamine amido-ligase (AMP-forming) (EC 6.3.4.1, 6.3.5.2), encoded by CDHC02_0538 or CDHC02_1192 or MetaCyc_GI5N_554_MONOMER or MetaCyc_GI5N_1224_MONOMER.
- H2O + ATP + L-glutamine zwitterion + N(2)-formyl-N(1)-(5-phospho-D-ribosyl)glycinamide(2-) ⇌ H(+) + 2-(Formamido)-N1-(5-prime-phosphoribosyl)acetamidine + ADP + L-glutamate + phosphate in the intracellular. 5'-Phosphoribosylformylglycinamide:L-glutamine amido-ligase (ADP-forming) (EC 6.3.5.3), encoded by CDHC02_2025 or MetaCyc_GI5N_2083_MONOMER.
- H(+) + ATP + 2-(Formamido)-N1-(5-prime-phosphoribosyl)acetamidine ⇌ H(+) + 5-amino-1-(5-phosphonato-D-ribosyl)imidazol-3-ium + ADP + phosphate in the intracellular. 2-(Formamido)-N1-(5-phosphoribosyl)acetamidine cyclo-ligase (ADP-forming) (EC 6.3.3.1), encoded by CDHC02_1820 or MetaCyc_GI5N_1875_MONOMER.
- 2 H(+) + 5-carboxylatoamino-1-(5-O-phosphonato-D-ribosyl)imidazole(3-) + ADP + phosphate ⇌ ATP + 5-amino-1-(5-phosphonato-D-ribosyl)imidazol-3-ium + bicarbonate in the intracellular. 5-amino-1-(5-phospho-D-ribosyl)imidazole:carbon-dioxide ligase (ADP-forming) (EC 6.3.4.18), encoded by CDHC02_0609 or MetaCyc_GI5N_625_MONOMER.
- 2 H(+) + 5-amino-1-(5-phosphonato-D-ribosyl)imidazole-4-carboxylate ⇌ CO(2) + 5-amino-1-(5-phosphonato-D-ribosyl)imidazol-3-ium in the intracellular. 1-(5-phospho-D-ribosyl)-5-amino-4-imidazolecarboxylate carboxy-lyase (EC 4.1.1.21), encoded by MetaCyc_GI5N_625_MONOMER or MetaCyc_GI5N_626_MONOMER.
- 2 H(+) + carbamoyl phosphate(2-) + ADP ⇌ CO(2) + NH4(+) + ATP in the intracellular. ATP:carbamate phosphotransferase (EC 2.7.2.2), no gene assigned.
- H(+) + H2O + 2'-deoxyadenosine ⇌ NH4(+) + 2'-deoxyinosine in the intracellular. Deoxyadenosine aminohydrolase (EC 3.5.4.17, 3.5.4.4), encoded by CDHC02_0584 or MetaCyc_GI5N_208_MONOMER.
- hypoxanthine + 2-deoxy-alpha-D-ribose 1-phosphate(2-) ⇌ phosphate + 2'-deoxyinosine in the intracellular. Deoxyinosine:orthophosphate ribosyltransferase (EC 2.4.2.1, 2.4.2.4), encoded by CDHC02_0224 or MetaCyc_GI5N_234_MONOMER.
- H(+) + H2O + adenosine ⇌ NH4(+) + inosine in the intracellular. Adenosine aminohydrolase (EC 3.5.4.4), encoded by CDHC02_0584 or MetaCyc_GI5N_208_MONOMER.
- hypoxanthine + alpha-D-ribose 1-phosphate(2-) ⇌ inosine + phosphate in the intracellular. inosine:phosphate alpha-D-ribosyltransferase (EC 2.4.2.1, 2.4.2.15, 2.4.2.44), encoded by CDHC02_0224 or MetaCyc_GI5N_234_MONOMER.
- H2O + inosine ⇌ hypoxanthine + beta-D-ribose in the intracellular. Inosine ribohydrolase (EC 3.2.2.1, 3.2.2.2, 3.2.2.8), encoded by CDHC02_1625.
- H2O + adenosine ⇌ adenine + beta-D-ribose in the intracellular. Adenosine ribohydrolase (EC 3.2.2.1, 3.2.2.7, 3.2.2.8), encoded by CDHC02_1625 or CDHC02_0224.
- H2O + guanosine ⇌ guanine + beta-D-ribose in the intracellular. Guanosine ribohydrolase (EC 3.2.2.1, 3.2.2.2, 3.2.2.8), encoded by CDHC02_1625.
- H2O + xanthosine ⇌ 9H-xanthine + beta-D-ribose in the intracellular. Xanthosine ribohydrolase (EC 3.2.2.1), encoded by CDHC02_1625.
- 9H-xanthine + alpha-D-ribose 1-phosphate(2-) ⇌ xanthosine + phosphate in the intracellular. Xanthosine:orthophosphate ribosyltransferase (EC 2.4.2.-, 2.4.2.1), encoded by CDHC02_0224 or MetaCyc_GI5N_234_MONOMER or MetaCyc_GI5N_2084_MONOMER.
- H2O + 5'-xanthylate(2-) ⇌ xanthosine + phosphate in the intracellular. Xanthosine 5'-phosphate phosphohydrolase (EC 3.1.3.5), no gene assigned.
- 9H-xanthine + 5-phosphoribosyl diphosphate ⇌ diphosphate(3-) + 5'-xanthylate(2-) in the intracellular. XMP:pyrophosphate phosphoribosyltransferase (EC 2.4.2.22, 2.4.2.8), encoded by CDHC02_1889 or MetaCyc_GI5N_2016_MONOMER.
- ATP + A 3'-phosphopolynucleotide ⇌ diphosphate(3-) + A 3'-phosphopolynucleotide in the intracellular. ATP:polynucleotide adenylyltransferase (EC 2.7.7.19, 2.7.7.48, 2.7.7.6), encoded by CDHC02_0393 or CDHC02_0394 or CDHC02_0494 or CDHC02_1233.
- A 3'-phosphopolynucleotide + phosphate ⇌ A 3'-phosphopolynucleotide + ADP in the intracellular. polyribonucleotide:phosphate adenylyltransferase (EC 2.7.7.8), encoded by CDHC02_1365.
- A 3'-phosphopolynucleotide + phosphate ⇌ GDP(2-) + A 3'-phosphopolynucleotide in the intracellular. polyribonucleotide:phosphate guanylyltransferase (EC 2.7.7.8), encoded by CDHC02_1365.
- A 3'-phosphopolynucleotide + GTP ⇌ diphosphate(3-) + A 3'-phosphopolynucleotide in the intracellular. GTP:RNA guanylyltransferase (DNA-directed) (EC 2.7.7.48, 2.7.7.6), encoded by CDHC02_0393 or CDHC02_0394 or CDHC02_0494 or CDHC02_1233.
- diphosphate(3-) + DNA ⇌ dATP + DNA in the intracellular. Deoxyadenosine 5'-triphosphate:DNA deoxynucleotidyltransferase (DNA-directed) (EC 2.7.7.7), encoded by CDHC02_0002 or CDHC02_0212 or CDHC02_0217 or CDHC02_0294 or CDHC02_0985 or CDHC02_1017 or CDHC02_1055 or CDHC02_1459 or CDHC02_1466 or CDHC02_1687.
- thioredoxin + ATP ⇌ thioredoxin disulfide + H2O + dATP in the intracellular. 2'-Deoxyadenosine 5'-triphosphate:oxydized-thioredoxin 2'-oxidoreductase (EC 1.17.4.2), encoded by CDHC02_0413.
- ATP + dADP ⇌ dATP + ADP in the intracellular. ATP:dADP phosphotransferase (EC 2.7.4.6), encoded by CDHC02_1701 or CDHC02_1440 or MetaCyc_GI5N_1741_MONOMER.
- pyruvate + dATP ⇌ H(+) + dADP + phosphoenolpyruvate in the intracellular. dATP:pyruvate 2-O-phosphotransferase (EC 2.7.1.40), encoded by CDHC02_1440 or CDHC02_1701.
- thioredoxin + ADP ⇌ thioredoxin disulfide + H2O + dADP in the intracellular. 2'-Deoxyadenosine 5'-diphosphate:oxidized-thioredoxin 2'-oxidoreductase (EC 1.17.4.1), encoded by CDHC02_1770 or CDHC02_1772 or CDHC02_1825.
- dADP + ADP ⇌ ATP + dAMP in the intracellular. ATP:dAMP phosphotransferase (EC 2.7.4.11, 2.7.4.3), encoded by CDHC02_0486.
- thioredoxin + GTP ⇌ thioredoxin disulfide + H2O + dGTP(3-) in the intracellular. 2'-Deoxyguanosine 5'-triphosphate:oxydized-thioredoxin 2'-oxidoreductase (EC 1.17.4.2), encoded by CDHC02_0413.
- H(+) + ATP + dGDP ⇌ dGTP(3-) + ADP in the intracellular. ATP:dGDP phosphotransferase (EC 2.7.4.6), encoded by CDHC02_1701 or CDHC02_1440 or MetaCyc_GI5N_1741_MONOMER.
- diphosphate(3-) + DNA ⇌ dGTP(3-) + DNA in the intracellular. Deoxyguanosine 5'-triphosphate:DNA deoxynucleotidyltransferase (DNA-directed) (EC 2.7.7.7), encoded by CDHC02_0002 or CDHC02_0212 or CDHC02_0217 or CDHC02_0294 or CDHC02_0985 or CDHC02_1017 or CDHC02_1055 or CDHC02_1459 or CDHC02_1466 or CDHC02_1687.
- H2O + dGTP(3-) ⇌ H(+) + triphosphate(4-) + 2'-deoxyguanosine in the intracellular. dGTP triphosphohydrolase (EC 3.1.5.1), encoded by CDHC02_1573 or MetaCyc_GI5N_1613_MONOMER.
- guanine + 2-deoxy-alpha-D-ribose 1-phosphate(2-) ⇌ 2'-deoxyguanosine + phosphate in the intracellular. Deoxyguanosine:orthophosphate ribosyltransferase (EC 2.4.2.1, 2.4.2.4), encoded by CDHC02_0224 or MetaCyc_GI5N_234_MONOMER.
- pyruvate + dGTP(3-) ⇌ H(+) + dGDP + phosphoenolpyruvate in the intracellular. dGTP:pyruvate 2-O-phosphotransferase (EC 2.7.1.40), encoded by CDHC02_1440 or CDHC02_1701.
- adenine + 5-phosphoribosyl diphosphate ⇌ diphosphate(3-) + AMP in the intracellular. AMP:diphosphate phospho-D-ribosyltransferase (EC 2.4.2.7, 2.4.2.8), encoded by CDHC02_1271 or MetaCyc_GI5N_1303_MONOMER.
- 2 H(+) + diphosphate(3-) + GMP(3-) + AMP ⇌ NH4(+) + 5'-xanthylate(2-) + ATP in the intracellular. Xanthosine-5'-phosphate:ammonia ligase (AMP-forming) (EC 6.3.4.1, 6.3.5.2), encoded by CDHC02_0538 or CDHC02_1192 or MetaCyc_GI5N_554_MONOMER.
- H(+) + H2O + guanine ⇌ NH4(+) + 9H-xanthine in the intracellular. Guanine aminohydrolase (EC 3.5.4.3), no gene assigned.
- H(+) + NADH(2-) + 5'-xanthylate(2-) ⇌ IMP(2-) + H2O + NAD(+) in the intracellular. IMP:NAD+ oxidoreductase (EC 1.1.1.205), encoded by CDHC02_0524 or CDHC02_0525 or MetaCyc_GI5N_540_MONOMER or MetaCyc_GI5N_541_MONOMER.
- H(+) + IMP(2-) + L-aspartate(1-) + GTP ⇌ 2 H(+) + GDP(2-) + N(6)-(1,2-dicarboxylatoethyl)-AMP(4-) + phosphate in the intracellular. IMP:L-aspartate ligase (GDP-forming) (EC 6.3.4.4), encoded by CDHC02_1964 or MetaCyc_GI5N_2020_MONOMER.
- AMP + fumarate(2-) ⇌ N(6)-(1,2-dicarboxylatoethyl)-AMP(4-) in the intracellular. N6-(1,2-dicarboxyethyl)AMP AMP-lyase (fumarate-forming) (EC 4.3.2.2), encoded by CDHC02_1831 or MetaCyc_GI5N_1886_MONOMER.
- H(+) + GMP(3-) + ATP ⇌ GDP(2-) + ADP in the intracellular. ATP:GMP phosphotransferase (EC 2.7.4.8), encoded by CDHC02_1234 or MetaCyc_GI5N_1266_MONOMER.
- H(+) + GTP + ADP ⇌ ATP + GDP(2-) in the intracellular. ATP:GDP phosphotransferase (EC 2.7.4.6, 2.7.4.8), encoded by CDHC02_1701 or CDHC02_1440 or MetaCyc_GI5N_1741_MONOMER.
- H(+) + guanosine 3',5'-bis(diphosphate) + H2O ⇌ diphosphate(3-) + GDP(2-) in the intracellular. guanosine-3',5'-bis(diphosphate) 3'-diphosphohydrolase (EC 3.1.7.2), encoded by MetaCyc_GI5N_1302_MONOMER.
- hypoxanthine + 5-phosphoribosyl diphosphate ⇌ diphosphate(3-) + IMP(2-) in the intracellular. IMP:diphosphate phospho-D-ribosyltransferase (EC 2.4.2.8), encoded by CDHC02_1889 or MetaCyc_GI5N_1945_MONOMER.
- H2O + ITP(3-) ⇌ H(+) + diphosphate(3-) + IMP(2-) in the intracellular. Inosine 5'-triphosphate pyrophosphohydrolase (EC 3.6.1.-, 3.6.1.19, 3.6.1.8), encoded by CDHC02_1755.
- IMP(2-) + H2O ⇌ 5-formamido-1-(5-phospho-D-ribosyl)imidazole-4-carboxamide(2-) in the intracellular. IMP 1,2-hydrolase (decyclizing) (EC 2.1.2.3, 3.5.4.10), encoded by CDHC02_0753 or MetaCyc_GI5N_774_MONOMER.
- 10-formyltetrahydrofolate(2-) + 5-amino-1-(5-phospho-D-ribosyl)imidazole-4-carboxamide(2-) ⇌ 5-formamido-1-(5-phospho-D-ribosyl)imidazole-4-carboxamide(2-) + (6S)-5,6,7,8-tetrahydrofolate in the intracellular. 10-Formyltetrahydrofolate:5'-phosphoribosyl-5-amino-4-imidazolecarboxamide formyltransferase (EC 2.1.2.3), encoded by CDHC02_0753 or CDHC02_0752 or CDHC02_1161 or CDHC02_1959 or MetaCyc_GI5N_774_MONOMER.
- ATP + 5-amino-1-(5-phospho-D-ribosyl)imidazole-4-carboxamide(2-) + formate ⇌ 5-formamido-1-(5-phospho-D-ribosyl)imidazole-4-carboxamide(2-) + ADP + phosphate in the intracellular. 5-formaminoimidazole-4-carboxamide-1-beta-D-ribofuranosyl 5'-monophosphate synthetase (EC 6.3.4.-), encoded by CDHC02_0753.
- H(+) + N(2)-formyl-N(1)-(5-phospho-D-ribosyl)glycinamide(2-) + (6S)-5,6,7,8-tetrahydrofolate ⇌ 10-formyltetrahydrofolate(2-) + N(1)-(5-phospho-D-ribosyl)glycinamide(1-) in the intracellular. 10-Formyltetrahydrofolate:5'-phosphoribosylglycinamide formyltransferase (EC 2.1.2.2), encoded by CDHC02_0752 or CDHC02_1959 or CDHC02_0753 or CDHC02_1161 or MetaCyc_GI5N_773_MONOMER or MetaCyc_GI5N_2015_MONOMER.
- H(+) + N(1)-(5-phospho-D-ribosyl)glycinamide(1-) + ADP + phosphate ⇌ glycine + ATP + 5-phosphonato-D-ribosylaminium(1-) in the intracellular. 5-Phospho-D-ribosylamine:glycine ligase (ADP-forming) (EC 6.3.4.13), encoded by CDHC02_1835 or MetaCyc_GI5N_1890_MONOMER.
- hypoxanthine + D-ribose 5-phosphate ⇌ IMP(2-) + H2O in the intracellular. 5'-Inosinate phosphoribohydrolase (EC 3.2.2.12), encoded by CDHC02_1889.
- guanine + 5-phosphoribosyl diphosphate ⇌ diphosphate(3-) + GMP(3-) in the intracellular. GMP:diphosphate 5-phospho-alpha-D-ribosyltransferase (EC 2.4.2.22, 2.4.2.7, 2.4.2.8), encoded by CDHC02_1889 or CDHC02_1271 or MetaCyc_GI5N_1945_MONOMER.
- H2O + GTP ⇌ H(+) + diphosphate(3-) + GMP(3-) in the intracellular. GTP diphosphohydrolase (diphosphate-forming) (EC 3.5.4.25, 3.6.1.19, 3.6.1.55, 3.6.1.8, 3.6.1.9), encoded by CDHC02_1755.
- guanosine + phosphate ⇌ GMP(3-) + H2O in the intracellular. Guanosine 5'-monophosphate phosphohydrolase (EC 3.1.3.1, 3.1.3.2, 3.1.3.25, 3.1.3.31, 3.1.3.5, 3.1.3.6, 3.6.1.11), encoded by MetaCyc_GI5N_1601_MONOMER.
- H(+) + diphosphate(3-) + 5'-xanthylate(2-) ⇌ XTP(3-) + H2O in the intracellular. XTP pyrophosphohydrolase (EC 3.6.1.-, 3.6.1.19), encoded by CDHC02_1755.
- dITP + H2O ⇌ H(+) + diphosphate(3-) + dIMP in the intracellular. 2'-Deoxyinosine-5'-triphosphate pyrophosphohydrolase (EC 3.6.1.-, 3.6.1.19), encoded by CDHC02_1755.
- 5-phosphoribosyl diphosphate + 5-amino-4-imidazolecarboxyamide ⇌ diphosphate(3-) + 5-amino-1-(5-phospho-D-ribosyl)imidazole-4-carboxamide(2-) in the intracellular. 1-(5'-Phosphoribosyl)-5-amino-4-imidazolecarboxamide:pyrophosphate phosphoribosyltransferase (EC 2.4.2.7), encoded by CDHC02_1271.
- (2S)-2-[5-amino-1-(5-O-phosphonato-beta-D-ribosyl)imidazole-4-carboxamido]succinate ⇌ 5-amino-1-(5-phospho-D-ribosyl)imidazole-4-carboxamide(2-) + fumarate(2-) in the intracellular. 1-(5'-Phosphoribosyl)-5-amino-4-(N-succinocarboxamide)-imidazole AMP-lyase (EC 4.3.2.2), encoded by CDHC02_1831 or MetaCyc_GI5N_1886_MONOMER.
- ATP ⇌ diphosphate(3-) + 3',5'-cyclic AMP(1-) in the intracellular. ATP diphosphate-lyase (cyclizing; 3',5'-cyclic-AMP-forming) (EC 4.6.1.1), encoded by MetaCyc_GI5N_304_MONOMER.
- guanine + alpha-D-ribose 1-phosphate(2-) ⇌ guanosine + phosphate in the intracellular. guanosine:phosphate alpha-D-ribosyltransferase (EC 2.4.2.1, 2.4.2.15), encoded by CDHC02_0224.
- adenosine + phosphate ⇌ adenine + alpha-D-ribose 1-phosphate(2-) in the intracellular. Adenosine:phosphate alpha-D-ribosyltransferase (EC 2.4.2.1, 2.4.2.28), encoded by CDHC02_0224 or CDHC02_1625 or MetaCyc_GI5N_234_MONOMER.
- adenine + 2-deoxy-alpha-D-ribose 1-phosphate(2-) ⇌ 2'-deoxyadenosine + phosphate in the intracellular. Deoxyadenosine:orthophosphate ribosyltransferase (EC 2.4.2.1, 2.4.2.4), encoded by CDHC02_0224 or MetaCyc_GI5N_234_MONOMER.
- alpha-D-ribose 1-phosphate(2-) ⇌ D-ribose 5-phosphate in the intracellular. D-Ribose 1,5-phosphomutase (EC 5.4.2.2, 5.4.2.7), encoded by CDHC02_1786.
- H(+) + AMP + 5-phosphoribosyl diphosphate ⇌ ATP + D-ribose 5-phosphate in the intracellular. ATP:D-ribose-5-phosphate diphosphotransferase (EC 2.7.6.1), encoded by CDHC02_0811 or MetaCyc_GI5N_832_MONOMER.
- H2O + ADP-D-ribose ⇌ 2 H(+) + AMP + D-ribose 5-phosphate in the intracellular. ADP-ribose ribophosphohydrolase (EC 3.6.1.-, 3.6.1.13, 3.6.1.21, 3.6.1.53), encoded by CDHC02_1095.
- H(+) + (2S)-2-[5-amino-1-(5-O-phosphonato-beta-D-ribosyl)imidazole-4-carboxamido]succinate + ADP + phosphate ⇌ ATP + L-aspartate(1-) + 5-amino-1-(5-phosphonato-D-ribosyl)imidazole-4-carboxylate in the intracellular. 1-(5-Phosphoribosyl)-5-amino-4-carboxyimidazole:L-aspartate ligase (ADP-forming) (EC 6.3.2.6), encoded by CDHC02_1830 or MetaCyc_GI5N_1885_MONOMER.
- 5-amino-1-(5-phosphonato-D-ribosyl)imidazole-4-carboxylate ⇌ 5-carboxylatoamino-1-(5-O-phosphonato-D-ribosyl)imidazole(3-) in the intracellular. 5-carboxyamino-1-(5-phospho-D-ribosyl)imidazole carboxymutase (EC 5.4.99.18), encoded by CDHC02_0610 or MetaCyc_GI5N_626_MONOMER.
- ATP + ADP ⇌ ATP + ADP in the intracellular. ATP:ADP phosphatransferase (EC 2.4.2.12, 2.7.4.6, 3.6.4.10), encoded by CDHC02_1701 or CDHC02_1440.
- AMP + ATP ⇌ 2 ADP in the intracellular. ATP:AMP phosphotransferase (EC 2.7.4.3), encoded by CDHC02_0486 or MetaCyc_GI5N_502_MONOMER.
- H(+) + ATP + IDP ⇌ ITP(3-) + ADP in the intracellular. ATP:IDP phosphotransferase (EC 2.7.4.6), encoded by CDHC02_1701.
- 2 H(+) + guanosine 3',5'-bis(diphosphate) + phosphate ⇌ H(+) + guanosine 3'-diphosphate 5'-triphosphate + H2O in the intracellular. guanosine 3'-diphosphate 5'-triphosphate 5'-phosphohydrolase (EC 3.6.1.11, 3.6.1.40), encoded by CDHC02_0827.
- H(+) + AMP + guanosine 3'-diphosphate 5'-triphosphate ⇌ ATP + GTP in the intracellular. ATP:GTP 3'-diphosphotransferase (EC 2.7.6.5), encoded by CDHC02_1270 or MetaCyc_GI5N_1302_MONOMER.
- dIDP + ATP ⇌ dITP + ADP in the intracellular. ATP:dIDP phosphotransferase (EC 2.7.4.6), encoded by CDHC02_1701.
- H(+) + 3'-phosphoadenosine-5'-phosphosulfate + ADP ⇌ adenosine 5'-phosphosulfate + ATP in the intracellular. ATP:adenylylsulfate 3'-phosphotransferase (EC 2.7.1.25), encoded by CDHC02_0740.
- H2O + ATP ⇌ H(+) + ADP + phosphate in the intracellular. ATP phosphohydrolase (EC 3.6.3.6), encoded by MetaCyc_GI5N_953_MONOMER or MetaCyc_GI5N_1152_MONOMER or MetaCyc_GI5N_678_MONOMER or MetaCyc_GI5N_681_MONOMER or MetaCyc_GI5N_1187_MONOMER.